AGORA2 Escherichia coli p0305293 14: Folate metabolism
Organism: Escherichia coli p0305293 14
24 reactions and 19 genes.

- chorismate + L-glutamine → 4-amino-4-deoxychorismate + L-glutamate in the cytosol. 4-amino-4-deoxychorismate synthase (EC 2.6.1.85), encoded by 1125646.3.2339_22.peg or 1125646.3.4064_21.peg.
- 4-amino-4-deoxychorismate → 4-Aminobenzoate + proton + Pyruvate in the cytosol. 4-aminobenzoate synthase (EC 4.1.3.38), encoded by 1125646.3.1459.peg.
- 2-Amino-4-hydroxy-6-hydroxymethyl-7,8-dihydropteridine + 4-Aminobenzoate → Dihydropteroate + Water in the cytosol. dihydropteroate synthase (EC 2.5.1.15), encoded by ECP030529314_RS20060.
- ATP + Dihydropteroate + L-glutamate → ADP + 7,8-Dihydrofolate + proton + hydrogenphosphate in the cytosol. dihydrofolate synthase (EC 6.3.2.12), encoded by 1125646.3.2963_11_19.peg.
- 7,8-Dihydrofolate + Nicotinamide adenine dinucleotide phosphate ⇌ Folate + Nicotinamide adenine dinucleotide phosphate - reduced in the cytosol. dihydrofolate reductase (EC 1.5.1.3), encoded by ECP030529314_RS10885 or ECP030529314_RS02135.
- 7,8-Dihydrofolate + proton + Nicotinamide adenine dinucleotide phosphate - reduced ⇌ Nicotinamide adenine dinucleotide phosphate + 5,6,7,8-Tetrahydrofolate in the cytosol. Dihydrofolate Reductase (EC 1.5.1.3), encoded by 1125646.3.403_12.peg.
- ATP + L-glutamate + 5,6,7,8-Tetrahydrofolate → ADP + proton + hydrogenphosphate + Tetrahydrofolyl-[Glu](2) in the cytosol. TetrahydrofolateL-glutamate gamma-ligase (ADP-forming) (EC 6.3.2.17), encoded by 1125646.3.2963_11_19.peg.
- 2-Amino-4-hydroxy-6-hydroxymethyl-7,8-dihydropteridine diphosphate + 4-Aminobenzoate → Dihydropteroate + Diphosphate in the cytosol. dihydropteroate synthase (EC 2.5.1.15), encoded by 1125646.3.3940.peg.
- 10-Formyltetrahydrofolate + ATP + 4 L-glutamate → 10-formyltetrahydrofolate-[Glu](5) + ADP + 3 Water + proton + hydrogenphosphate in the cytosol. Folylpolyglutamate Synthetase (10Fthf) (EC 6.3.2.17), encoded by ECP030529314_RS15135 and ECP030529314_RS15135.
- 7,8-dihydroneopterin 3-triphosphate(4-) + 3 Water → Dihydroneopterin + 2 proton + 3 hydrogenphosphate in the cytosol. alkaline phosphatase (Dihydroneopterin) (EC 3.1.3.1), encoded by ECP030529314_RS03830.
- Dihydroneopterin → 2-Amino-4-hydroxy-6-hydroxymethyl-7,8-dihydropteridine + glycolaldehyde in the cytosol. dihydroneopterin aldolase (EC 4.1.2.25), encoded by 1125646.3.3814_7.peg.
- 2-Amino-4-hydroxy-6-hydroxymethyl-7,8-dihydropteridine + ATP → 2-Amino-4-hydroxy-6-hydroxymethyl-7,8-dihydropteridine diphosphate + AMP + proton in the cytosol. 2-amino-4-hydroxy-6-hydroxymethyldihydropteridine diphosphokinase (EC 2.7.6.3), encoded by 1125646.3.501.peg.
- meso-2,6-Diaminoheptanedioate + Water + Nicotinamide adenine dinucleotide phosphate ⇌ proton + L-2-Amino-6-oxopimelate + Nicotinamide adenine dinucleotide phosphate - reduced + Ammonium in the cytosol. Meso-diaminopimelate D-dehydrogenase (EC 1.4.1.16), encoded by 1125646.3.3495.peg.
- 7,8-dihydroneopterin 3-triphosphate(4-) + Water → Dihydroneopterin monophosphate + proton + Diphosphate in the cytosol. Dihydroneopterin triphosphate pyrophosphatase (EC 3.6.1.-), no gene assigned.
- Dihydroneopterin monophosphate + Water → Dihydroneopterin + hydrogenphosphate in the cytosol. Dihydroneopterin monophosphate dephosphorylase (EC 3.6.1.-), no gene assigned.
- 5-formyltetrahydrofolate(2-) + ATP → ADP + 5,10-Methenyltetrahydrofolate + hydrogenphosphate in the cytosol. 5-Formethyltetrahydrofolate Cyclo-Ligase (EC 6.3.3.2), encoded by ECP030529314_RS18265.
- Water + 5,10-Methenyltetrahydrofolate ⇌ 10-Formyltetrahydrofolate + proton in the cytosol. Methenyltetrahydrofolate Cyclohydrolase (EC 3.5.4.9), encoded by ECP030529314_RS04600 and ECP030529314_RS04600.
- 10-Formyltetrahydrofolate + Water → Formate + proton + 5,6,7,8-Tetrahydrofolate in the cytosol. formyltetrahydrofolate deformylase (EC 3.5.1.10), encoded by ECP030529314_RS08710.
- 5,10-Methylenetetrahydrofolate + Nicotinamide adenine dinucleotide phosphate ⇌ 5,10-Methenyltetrahydrofolate + Nicotinamide adenine dinucleotide phosphate - reduced in the cytosol. Methylenetetrahydrofolate Dehydrogenase (NADP) (EC 1.5.1.5), encoded by ECP030529314_RS04600 and ECP030529314_RS04600.
- 5-Methyltetrahydrofolate + Nicotinamide adenine dinucleotide phosphate ⇌ 2 proton + 5,10-Methylenetetrahydrofolate + Nicotinamide adenine dinucleotide phosphate - reduced in the cytosol. methylenetetrahydrofolate reductase NADPH2 (EC 1.5.1.20), encoded by ECP030529314_RS23605.
- GTP + Water → Formamidopyrimidine nucleoside triphosphate in the cytosol. GTP 7, 8-8, 9-Dihydrolase (EC 3.5.4.16), encoded by ECP030529314_RS14350.
- Formamidopyrimidine nucleoside triphosphate + Water → 2,5-Diaminopyrimidine nucleoside triphosphate + Formate + proton in the cytosol. Formamidopyrimidine Nucleoside Triphosphate 7, 8-8, 9-Dihydrolase (EC 3.5.4.16), encoded by ECP030529314_RS14350.
- 2,5-Diaminopyrimidine nucleoside triphosphate → 2,5-Diamino-6-(5-triphosphoryl-3,4-trihydroxy-2-oxopentyl)- amino-4-oxopyrimidine in the cytosol. GTP 7, 8-8, 9-Dihydrolase (EC 3.5.4.16), encoded by ECP030529314_RS14350.
- 7,8-dihydroneopterin 3-triphosphate(4-) + Water → 2,5-Diamino-6-(5-triphosphoryl-3,4-trihydroxy-2-oxopentyl)- amino-4-oxopyrimidine in the cytosol. 2-Amino-4-Hydroxy-6- (Erythro-1, 2, 3-Trihydroxypropyl) Dihydropteridine Triphosphate 7, 8-8, 9-Dihydrolase (EC 3.5.4.16), encoded by ECP030529314_RS14350.